ecYeastGEM_HiT (SysBioChalmers/workshops): Glycerolipid metabolism (part 7 of 7)
Organism: Saccharomyces cerevisiae S288C
731 reactions and 29 genes.

reaction | equation | compartment | EC | gene rule | PMID
r_3268No4: TAG lipase (1-16:1, 2-16:1, 3-16:0), lipid particle (No4) | 2.2584e-05 prot_Q12043 [cytoplasm] + pmet_r_3268 [lipid particle] => H+ [lipid particle] + palmitate [lipid particle] + diglyceride (1-16:1, 2-16:1) [lipid particle] | several | - | TGL5 [YOR081C] | -
r_2403No1: diacylglycerol acyltransferase (1-16:1, 2-18:1, 3-16:0), lipid particle (No1) | palmitoyl-CoA [lipid particle] + diglyceride (1-16:1, 2-18:1) [lipid particle] + 0.00030193 prot_Q08650 [cytoplasm] => CoA [lipid particle] + triglyceride (1-16:1, 2-18:1, 3-16:0) [lipid particle] | several | - | DGA1 [YOR245C] | -
arm_r_3284: TAG lipase (1-16:1, 2-18:1, 3-16:0), lipid particle (arm) | triglyceride (1-16:1, 2-18:1, 3-16:0) + H2O => pmet_r_3284 | lipid particle | - | LDH1 [YBR204C] or TGL4 [YKR089C] or TGL3 [YMR313C] or TGL5 [YOR081C] | -
r_3284No1: TAG lipase (1-16:1, 2-18:1, 3-16:0), lipid particle (No1) | 2.2584e-05 prot_P38139 [cytoplasm] + pmet_r_3284 [lipid particle] => H+ [lipid particle] + palmitate [lipid particle] + diglyceride (1-16:1, 2-18:1) [lipid particle] | several | - | LDH1 [YBR204C] | -
r_2411No1: diacylglycerol acyltransferase (1-16:1, 2-18:1, 3-16:1), lipid particle (No1) | palmitoleoyl-CoA(4-) [lipid particle] + diglyceride (1-16:1, 2-18:1) [lipid particle] + 0.00030193 prot_Q08650 [cytoplasm] => CoA [lipid particle] + triglyceride (1-16:1, 2-18:1, 3-16:1) [lipid particle] | several | - | DGA1 [YOR245C] | -
arm_r_3285: TAG lipase (1-16:1, 2-18:1, 3-16:1), lipid particle (arm) | triglyceride (1-16:1, 2-18:1, 3-16:1) + H2O => pmet_r_3285 | lipid particle | - | LDH1 [YBR204C] or TGL4 [YKR089C] or TGL3 [YMR313C] or TGL5 [YOR081C] | -
r_3285No1: TAG lipase (1-16:1, 2-18:1, 3-16:1), lipid particle (No1) | 2.2584e-05 prot_P38139 [cytoplasm] + pmet_r_3285 [lipid particle] => H+ [lipid particle] + palmitoleate [lipid particle] + diglyceride (1-16:1, 2-18:1) [lipid particle] | several | - | LDH1 [YBR204C] | -
r_2419No1: diacylglycerol acyltransferase (1-16:1, 2-18:1, 3-18:0), lipid particle (No1) | stearoyl-CoA [lipid particle] + diglyceride (1-16:1, 2-18:1) [lipid particle] + 0.00030193 prot_Q08650 [cytoplasm] => CoA [lipid particle] + triglyceride (1-16:1, 2-18:1, 3-18:0) [lipid particle] | several | - | DGA1 [YOR245C] | -
arm_r_3286: TAG lipase (1-16:1, 2-18:1, 3-18:0), lipid particle (arm) | triglyceride (1-16:1, 2-18:1, 3-18:0) + H2O => pmet_r_3286 | lipid particle | - | LDH1 [YBR204C] or TGL4 [YKR089C] or TGL3 [YMR313C] or TGL5 [YOR081C] | -
r_3286No1: TAG lipase (1-16:1, 2-18:1, 3-18:0), lipid particle (No1) | 2.2584e-05 prot_P38139 [cytoplasm] + pmet_r_3286 [lipid particle] => H+ [lipid particle] + stearate [lipid particle] + diglyceride (1-16:1, 2-18:1) [lipid particle] | several | - | LDH1 [YBR204C] | -
r_2427No1: diacylglycerol acyltransferase (1-16:1, 2-18:1, 3-18:1), lipid particle (No1) | oleoyl-CoA [lipid particle] + diglyceride (1-16:1, 2-18:1) [lipid particle] + 0.00030193 prot_Q08650 [cytoplasm] => CoA [lipid particle] + triglyceride (1-16:1, 2-18:1, 3-18:1) [lipid particle] | several | - | DGA1 [YOR245C] | -
arm_r_3287: TAG lipase (1-16:1, 2-18:1, 3-18:1), lipid particle (arm) | triglyceride (1-16:1, 2-18:1, 3-18:1) + H2O => pmet_r_3287 | lipid particle | - | LDH1 [YBR204C] or TGL4 [YKR089C] or TGL3 [YMR313C] or TGL5 [YOR081C] | -
r_3287No1: TAG lipase (1-16:1, 2-18:1, 3-18:1), lipid particle (No1) | 2.2584e-05 prot_P38139 [cytoplasm] + pmet_r_3287 [lipid particle] => H+ [lipid particle] + oleate [lipid particle] + diglyceride (1-16:1, 2-18:1) [lipid particle] | several | - | LDH1 [YBR204C] | -
r_3301No1: DAG lipase (1-16:1, 2-18:1), lipid particle (No1) | diglyceride (1-16:1, 2-18:1) [lipid particle] + H2O [lipid particle] + 2.2584e-05 prot_P40308 [cytoplasm] => H+ [lipid particle] + oleate [lipid particle] + 1-monoglyceride (16:1) [lipid particle] | several | - | TGL3 [YMR313C] | -
r_3287No2: TAG lipase (1-16:1, 2-18:1, 3-18:1), lipid particle (No2) | 2.2584e-05 prot_P36165 [cytoplasm] + pmet_r_3287 [lipid particle] => H+ [lipid particle] + oleate [lipid particle] + diglyceride (1-16:1, 2-18:1) [lipid particle] | several | - | TGL4 [YKR089C] | -
r_3287No3: TAG lipase (1-16:1, 2-18:1, 3-18:1), lipid particle (No3) | 2.2584e-05 prot_P40308 [cytoplasm] + pmet_r_3287 [lipid particle] => H+ [lipid particle] + oleate [lipid particle] + diglyceride (1-16:1, 2-18:1) [lipid particle] | several | - | TGL3 [YMR313C] | -
r_3287No4: TAG lipase (1-16:1, 2-18:1, 3-18:1), lipid particle (No4) | 2.2584e-05 prot_Q12043 [cytoplasm] + pmet_r_3287 [lipid particle] => H+ [lipid particle] + oleate [lipid particle] + diglyceride (1-16:1, 2-18:1) [lipid particle] | several | - | TGL5 [YOR081C] | -
r_3286No2: TAG lipase (1-16:1, 2-18:1, 3-18:0), lipid particle (No2) | 2.2584e-05 prot_P36165 [cytoplasm] + pmet_r_3286 [lipid particle] => H+ [lipid particle] + stearate [lipid particle] + diglyceride (1-16:1, 2-18:1) [lipid particle] | several | - | TGL4 [YKR089C] | -
r_3286No3: TAG lipase (1-16:1, 2-18:1, 3-18:0), lipid particle (No3) | 2.2584e-05 prot_P40308 [cytoplasm] + pmet_r_3286 [lipid particle] => H+ [lipid particle] + stearate [lipid particle] + diglyceride (1-16:1, 2-18:1) [lipid particle] | several | - | TGL3 [YMR313C] | -
r_3286No4: TAG lipase (1-16:1, 2-18:1, 3-18:0), lipid particle (No4) | 2.2584e-05 prot_Q12043 [cytoplasm] + pmet_r_3286 [lipid particle] => H+ [lipid particle] + stearate [lipid particle] + diglyceride (1-16:1, 2-18:1) [lipid particle] | several | - | TGL5 [YOR081C] | -
r_3285No2: TAG lipase (1-16:1, 2-18:1, 3-16:1), lipid particle (No2) | 2.2584e-05 prot_P36165 [cytoplasm] + pmet_r_3285 [lipid particle] => H+ [lipid particle] + palmitoleate [lipid particle] + diglyceride (1-16:1, 2-18:1) [lipid particle] | several | - | TGL4 [YKR089C] | -
r_3285No3: TAG lipase (1-16:1, 2-18:1, 3-16:1), lipid particle (No3) | 2.2584e-05 prot_P40308 [cytoplasm] + pmet_r_3285 [lipid particle] => H+ [lipid particle] + palmitoleate [lipid particle] + diglyceride (1-16:1, 2-18:1) [lipid particle] | several | - | TGL3 [YMR313C] | -
r_3285No4: TAG lipase (1-16:1, 2-18:1, 3-16:1), lipid particle (No4) | 2.2584e-05 prot_Q12043 [cytoplasm] + pmet_r_3285 [lipid particle] => H+ [lipid particle] + palmitoleate [lipid particle] + diglyceride (1-16:1, 2-18:1) [lipid particle] | several | - | TGL5 [YOR081C] | -
r_3284No2: TAG lipase (1-16:1, 2-18:1, 3-16:0), lipid particle (No2) | 2.2584e-05 prot_P36165 [cytoplasm] + pmet_r_3284 [lipid particle] => H+ [lipid particle] + palmitate [lipid particle] + diglyceride (1-16:1, 2-18:1) [lipid particle] | several | - | TGL4 [YKR089C] | -
r_3284No3: TAG lipase (1-16:1, 2-18:1, 3-16:0), lipid particle (No3) | 2.2584e-05 prot_P40308 [cytoplasm] + pmet_r_3284 [lipid particle] => H+ [lipid particle] + palmitate [lipid particle] + diglyceride (1-16:1, 2-18:1) [lipid particle] | several | - | TGL3 [YMR313C] | -
r_3284No4: TAG lipase (1-16:1, 2-18:1, 3-16:0), lipid particle (No4) | 2.2584e-05 prot_Q12043 [cytoplasm] + pmet_r_3284 [lipid particle] => H+ [lipid particle] + palmitate [lipid particle] + diglyceride (1-16:1, 2-18:1) [lipid particle] | several | - | TGL5 [YOR081C] | -
r_2404No1: diacylglycerol acyltransferase (1-18:0, 2-16:1, 3-16:0), lipid particle (No1) | palmitoyl-CoA [lipid particle] + diglyceride (1-18:0, 2-16:1) [lipid particle] + 0.00030193 prot_Q08650 [cytoplasm] => CoA [lipid particle] + triglyceride (1-18:0, 2-16:1, 3-16:0) [lipid particle] | several | - | DGA1 [YOR245C] | -
arm_r_3272: TAG lipase (1-18:0, 2-16:1, 3-16:0), lipid particle (arm) | triglyceride (1-18:0, 2-16:1, 3-16:0) + H2O => pmet_r_3272 | lipid particle | - | LDH1 [YBR204C] or TGL4 [YKR089C] or TGL3 [YMR313C] or TGL5 [YOR081C] | -
r_3272No1: TAG lipase (1-18:0, 2-16:1, 3-16:0), lipid particle (No1) | 2.2584e-05 prot_P38139 [cytoplasm] + pmet_r_3272 [lipid particle] => H+ [lipid particle] + palmitate [lipid particle] + diglyceride (1-18:0, 2-16:1) [lipid particle] | several | - | LDH1 [YBR204C] | -
r_2412No1: diacylglycerol acyltransferase (1-18:0, 2-16:1, 3-16:1), lipid particle (No1) | palmitoleoyl-CoA(4-) [lipid particle] + diglyceride (1-18:0, 2-16:1) [lipid particle] + 0.00030193 prot_Q08650 [cytoplasm] => CoA [lipid particle] + triglyceride (1-18:0, 2-16:1, 3-16:1) [lipid particle] | several | - | DGA1 [YOR245C] | -
arm_r_3273: TAG lipase (1-18:0, 2-16:1, 3-16:1), lipid particle (arm) | triglyceride (1-18:0, 2-16:1, 3-16:1) + H2O => pmet_r_3273 | lipid particle | - | LDH1 [YBR204C] or TGL4 [YKR089C] or TGL3 [YMR313C] or TGL5 [YOR081C] | -
r_3273No1: TAG lipase (1-18:0, 2-16:1, 3-16:1), lipid particle (No1) | 2.2584e-05 prot_P38139 [cytoplasm] + pmet_r_3273 [lipid particle] => H+ [lipid particle] + palmitoleate [lipid particle] + diglyceride (1-18:0, 2-16:1) [lipid particle] | several | - | LDH1 [YBR204C] | -
r_2420No1: diacylglycerol acyltransferase (1-18:0, 2-16:1, 3-18:0), lipid particle (No1) | stearoyl-CoA [lipid particle] + diglyceride (1-18:0, 2-16:1) [lipid particle] + 0.00030193 prot_Q08650 [cytoplasm] => CoA [lipid particle] + triglyceride (1-18:0, 2-16:1, 3-18:0) [lipid particle] | several | - | DGA1 [YOR245C] | -
arm_r_3274: TAG lipase (1-18:0, 2-16:1, 3-18:0), lipid particle (arm) | triglyceride (1-18:0, 2-16:1, 3-18:0) + H2O => pmet_r_3274 | lipid particle | - | LDH1 [YBR204C] or TGL4 [YKR089C] or TGL3 [YMR313C] or TGL5 [YOR081C] | -
r_3274No1: TAG lipase (1-18:0, 2-16:1, 3-18:0), lipid particle (No1) | 2.2584e-05 prot_P38139 [cytoplasm] + pmet_r_3274 [lipid particle] => H+ [lipid particle] + stearate [lipid particle] + diglyceride (1-18:0, 2-16:1) [lipid particle] | several | - | LDH1 [YBR204C] | -
r_2428No1: diacylglycerol acyltransferase (1-18:0, 2-16:1, 3-18:1), lipid particle (No1) | oleoyl-CoA [lipid particle] + diglyceride (1-18:0, 2-16:1) [lipid particle] + 0.00030193 prot_Q08650 [cytoplasm] => CoA [lipid particle] + triglyceride (1-18:0, 2-16:1, 3-18:1) [lipid particle] | several | - | DGA1 [YOR245C] | -
arm_r_3275: TAG lipase (1-18:0, 2-16:1, 3-18:1), lipid particle (arm) | triglyceride (1-18:0, 2-16:1, 3-18:1) + H2O => pmet_r_3275 | lipid particle | - | LDH1 [YBR204C] or TGL4 [YKR089C] or TGL3 [YMR313C] or TGL5 [YOR081C] | -
r_3275No1: TAG lipase (1-18:0, 2-16:1, 3-18:1), lipid particle (No1) | 2.2584e-05 prot_P38139 [cytoplasm] + pmet_r_3275 [lipid particle] => H+ [lipid particle] + oleate [lipid particle] + diglyceride (1-18:0, 2-16:1) [lipid particle] | several | - | LDH1 [YBR204C] | -
r_3298No1: DAG lipase (1-18:0, 2-16:1), lipid particle (No1) | diglyceride (1-18:0, 2-16:1) [lipid particle] + H2O [lipid particle] + 2.2584e-05 prot_P40308 [cytoplasm] => H+ [lipid particle] + palmitoleate [lipid particle] + 1-monoglyceride (18:0) [lipid particle] | several | - | TGL3 [YMR313C] | -
r_3310No1: MAG lipase (1-18:0), lipid particle (No1) | H2O [lipid particle] + 1-monoglyceride (18:0) [lipid particle] + 0.00024582 prot_P28321 [cytoplasm] => H+ [lipid particle] + stearate [lipid particle] + glycerol [lipid particle] | several | - | YJU3 [YKL094W] | -
r_3275No2: TAG lipase (1-18:0, 2-16:1, 3-18:1), lipid particle (No2) | 2.2584e-05 prot_P36165 [cytoplasm] + pmet_r_3275 [lipid particle] => H+ [lipid particle] + oleate [lipid particle] + diglyceride (1-18:0, 2-16:1) [lipid particle] | several | - | TGL4 [YKR089C] | -
r_3275No3: TAG lipase (1-18:0, 2-16:1, 3-18:1), lipid particle (No3) | 2.2584e-05 prot_P40308 [cytoplasm] + pmet_r_3275 [lipid particle] => H+ [lipid particle] + oleate [lipid particle] + diglyceride (1-18:0, 2-16:1) [lipid particle] | several | - | TGL3 [YMR313C] | -
r_3275No4: TAG lipase (1-18:0, 2-16:1, 3-18:1), lipid particle (No4) | 2.2584e-05 prot_Q12043 [cytoplasm] + pmet_r_3275 [lipid particle] => H+ [lipid particle] + oleate [lipid particle] + diglyceride (1-18:0, 2-16:1) [lipid particle] | several | - | TGL5 [YOR081C] | -
r_3274No2: TAG lipase (1-18:0, 2-16:1, 3-18:0), lipid particle (No2) | 2.2584e-05 prot_P36165 [cytoplasm] + pmet_r_3274 [lipid particle] => H+ [lipid particle] + stearate [lipid particle] + diglyceride (1-18:0, 2-16:1) [lipid particle] | several | - | TGL4 [YKR089C] | -
r_3274No3: TAG lipase (1-18:0, 2-16:1, 3-18:0), lipid particle (No3) | 2.2584e-05 prot_P40308 [cytoplasm] + pmet_r_3274 [lipid particle] => H+ [lipid particle] + stearate [lipid particle] + diglyceride (1-18:0, 2-16:1) [lipid particle] | several | - | TGL3 [YMR313C] | -
r_3274No4: TAG lipase (1-18:0, 2-16:1, 3-18:0), lipid particle (No4) | 2.2584e-05 prot_Q12043 [cytoplasm] + pmet_r_3274 [lipid particle] => H+ [lipid particle] + stearate [lipid particle] + diglyceride (1-18:0, 2-16:1) [lipid particle] | several | - | TGL5 [YOR081C] | -
r_3273No2: TAG lipase (1-18:0, 2-16:1, 3-16:1), lipid particle (No2) | 2.2584e-05 prot_P36165 [cytoplasm] + pmet_r_3273 [lipid particle] => H+ [lipid particle] + palmitoleate [lipid particle] + diglyceride (1-18:0, 2-16:1) [lipid particle] | several | - | TGL4 [YKR089C] | -
r_3273No3: TAG lipase (1-18:0, 2-16:1, 3-16:1), lipid particle (No3) | 2.2584e-05 prot_P40308 [cytoplasm] + pmet_r_3273 [lipid particle] => H+ [lipid particle] + palmitoleate [lipid particle] + diglyceride (1-18:0, 2-16:1) [lipid particle] | several | - | TGL3 [YMR313C] | -
r_3273No4: TAG lipase (1-18:0, 2-16:1, 3-16:1), lipid particle (No4) | 2.2584e-05 prot_Q12043 [cytoplasm] + pmet_r_3273 [lipid particle] => H+ [lipid particle] + palmitoleate [lipid particle] + diglyceride (1-18:0, 2-16:1) [lipid particle] | several | - | TGL5 [YOR081C] | -
r_3272No2: TAG lipase (1-18:0, 2-16:1, 3-16:0), lipid particle (No2) | 2.2584e-05 prot_P36165 [cytoplasm] + pmet_r_3272 [lipid particle] => H+ [lipid particle] + palmitate [lipid particle] + diglyceride (1-18:0, 2-16:1) [lipid particle] | several | - | TGL4 [YKR089C] | -
r_3272No3: TAG lipase (1-18:0, 2-16:1, 3-16:0), lipid particle (No3) | 2.2584e-05 prot_P40308 [cytoplasm] + pmet_r_3272 [lipid particle] => H+ [lipid particle] + palmitate [lipid particle] + diglyceride (1-18:0, 2-16:1) [lipid particle] | several | - | TGL3 [YMR313C] | -
r_3272No4: TAG lipase (1-18:0, 2-16:1, 3-16:0), lipid particle (No4) | 2.2584e-05 prot_Q12043 [cytoplasm] + pmet_r_3272 [lipid particle] => H+ [lipid particle] + palmitate [lipid particle] + diglyceride (1-18:0, 2-16:1) [lipid particle] | several | - | TGL5 [YOR081C] | -
r_2405No1: diacylglycerol acyltransferase (1-18:0, 2-18:1, 3-16:0), lipid particle (No1) | palmitoyl-CoA [lipid particle] + diglyceride (1-18:0, 2-18:1) [lipid particle] + 0.00030193 prot_Q08650 [cytoplasm] => CoA [lipid particle] + triglyceride (1-18:0, 2-18:1, 3-16:0) [lipid particle] | several | - | DGA1 [YOR245C] | -
arm_r_3288: TAG lipase (1-18:0, 2-18:1, 3-16:0), lipid particle (arm) | triglyceride (1-18:0, 2-18:1, 3-16:0) + H2O => pmet_r_3288 | lipid particle | - | LDH1 [YBR204C] or TGL4 [YKR089C] or TGL3 [YMR313C] or TGL5 [YOR081C] | -
r_3288No1: TAG lipase (1-18:0, 2-18:1, 3-16:0), lipid particle (No1) | 2.2584e-05 prot_P38139 [cytoplasm] + pmet_r_3288 [lipid particle] => H+ [lipid particle] + palmitate [lipid particle] + diglyceride (1-18:0, 2-18:1) [lipid particle] | several | - | LDH1 [YBR204C] | -
r_2413No1: diacylglycerol acyltransferase (1-18:0, 2-18:1, 3-16:1), lipid particle (No1) | palmitoleoyl-CoA(4-) [lipid particle] + diglyceride (1-18:0, 2-18:1) [lipid particle] + 0.00030193 prot_Q08650 [cytoplasm] => CoA [lipid particle] + triglyceride (1-18:0, 2-18:1, 3-16:1) [lipid particle] | several | - | DGA1 [YOR245C] | -
arm_r_3289: TAG lipase (1-18:0, 2-18:1, 3-16:1), lipid particle (arm) | triglyceride (1-18:0, 2-18:1, 3-16:1) + H2O => pmet_r_3289 | lipid particle | - | LDH1 [YBR204C] or TGL4 [YKR089C] or TGL3 [YMR313C] or TGL5 [YOR081C] | -
r_3289No1: TAG lipase (1-18:0, 2-18:1, 3-16:1), lipid particle (No1) | 2.2584e-05 prot_P38139 [cytoplasm] + pmet_r_3289 [lipid particle] => H+ [lipid particle] + palmitoleate [lipid particle] + diglyceride (1-18:0, 2-18:1) [lipid particle] | several | - | LDH1 [YBR204C] | -
r_2421No1: diacylglycerol acyltransferase (1-18:0, 2-18:1, 3-18:0), lipid particle (No1) | stearoyl-CoA [lipid particle] + diglyceride (1-18:0, 2-18:1) [lipid particle] + 0.00030193 prot_Q08650 [cytoplasm] => CoA [lipid particle] + triglyceride (1-18:0, 2-18:1, 3-18:0) [lipid particle] | several | - | DGA1 [YOR245C] | -
arm_r_3290: TAG lipase (1-18:0, 2-18:1, 3-18:0), lipid particle (arm) | triglyceride (1-18:0, 2-18:1, 3-18:0) + H2O => pmet_r_3290 | lipid particle | - | LDH1 [YBR204C] or TGL4 [YKR089C] or TGL3 [YMR313C] or TGL5 [YOR081C] | -
r_3290No1: TAG lipase (1-18:0, 2-18:1, 3-18:0), lipid particle (No1) | 2.2584e-05 prot_P38139 [cytoplasm] + pmet_r_3290 [lipid particle] => H+ [lipid particle] + stearate [lipid particle] + diglyceride (1-18:0, 2-18:1) [lipid particle] | several | - | LDH1 [YBR204C] | -
r_2429No1: diacylglycerol acyltransferase (1-18:0, 2-18:1, 3-18:1), lipid particle (No1) | oleoyl-CoA [lipid particle] + diglyceride (1-18:0, 2-18:1) [lipid particle] + 0.00030193 prot_Q08650 [cytoplasm] => CoA [lipid particle] + triglyceride (1-18:0, 2-18:1, 3-18:1) [lipid particle] | several | - | DGA1 [YOR245C] | -
arm_r_3291: TAG lipase (1-18:0, 2-18:1, 3-18:1), lipid particle (arm) | triglyceride (1-18:0, 2-18:1, 3-18:1) + H2O => pmet_r_3291 | lipid particle | - | LDH1 [YBR204C] or TGL4 [YKR089C] or TGL3 [YMR313C] or TGL5 [YOR081C] | -
r_3291No1: TAG lipase (1-18:0, 2-18:1, 3-18:1), lipid particle (No1) | 2.2584e-05 prot_P38139 [cytoplasm] + pmet_r_3291 [lipid particle] => H+ [lipid particle] + oleate [lipid particle] + diglyceride (1-18:0, 2-18:1) [lipid particle] | several | - | LDH1 [YBR204C] | -
r_3302No1: DAG lipase (1-18:0, 2-18:1), lipid particle (No1) | diglyceride (1-18:0, 2-18:1) [lipid particle] + H2O [lipid particle] + 2.2584e-05 prot_P40308 [cytoplasm] => H+ [lipid particle] + oleate [lipid particle] + 1-monoglyceride (18:0) [lipid particle] | several | - | TGL3 [YMR313C] | -
r_3291No2: TAG lipase (1-18:0, 2-18:1, 3-18:1), lipid particle (No2) | 2.2584e-05 prot_P36165 [cytoplasm] + pmet_r_3291 [lipid particle] => H+ [lipid particle] + oleate [lipid particle] + diglyceride (1-18:0, 2-18:1) [lipid particle] | several | - | TGL4 [YKR089C] | -
r_3291No3: TAG lipase (1-18:0, 2-18:1, 3-18:1), lipid particle (No3) | 2.2584e-05 prot_P40308 [cytoplasm] + pmet_r_3291 [lipid particle] => H+ [lipid particle] + oleate [lipid particle] + diglyceride (1-18:0, 2-18:1) [lipid particle] | several | - | TGL3 [YMR313C] | -
r_3291No4: TAG lipase (1-18:0, 2-18:1, 3-18:1), lipid particle (No4) | 2.2584e-05 prot_Q12043 [cytoplasm] + pmet_r_3291 [lipid particle] => H+ [lipid particle] + oleate [lipid particle] + diglyceride (1-18:0, 2-18:1) [lipid particle] | several | - | TGL5 [YOR081C] | -
r_3290No2: TAG lipase (1-18:0, 2-18:1, 3-18:0), lipid particle (No2) | 2.2584e-05 prot_P36165 [cytoplasm] + pmet_r_3290 [lipid particle] => H+ [lipid particle] + stearate [lipid particle] + diglyceride (1-18:0, 2-18:1) [lipid particle] | several | - | TGL4 [YKR089C] | -
r_3290No3: TAG lipase (1-18:0, 2-18:1, 3-18:0), lipid particle (No3) | 2.2584e-05 prot_P40308 [cytoplasm] + pmet_r_3290 [lipid particle] => H+ [lipid particle] + stearate [lipid particle] + diglyceride (1-18:0, 2-18:1) [lipid particle] | several | - | TGL3 [YMR313C] | -
r_3290No4: TAG lipase (1-18:0, 2-18:1, 3-18:0), lipid particle (No4) | 2.2584e-05 prot_Q12043 [cytoplasm] + pmet_r_3290 [lipid particle] => H+ [lipid particle] + stearate [lipid particle] + diglyceride (1-18:0, 2-18:1) [lipid particle] | several | - | TGL5 [YOR081C] | -
r_3289No2: TAG lipase (1-18:0, 2-18:1, 3-16:1), lipid particle (No2) | 2.2584e-05 prot_P36165 [cytoplasm] + pmet_r_3289 [lipid particle] => H+ [lipid particle] + palmitoleate [lipid particle] + diglyceride (1-18:0, 2-18:1) [lipid particle] | several | - | TGL4 [YKR089C] | -
r_3289No3: TAG lipase (1-18:0, 2-18:1, 3-16:1), lipid particle (No3) | 2.2584e-05 prot_P40308 [cytoplasm] + pmet_r_3289 [lipid particle] => H+ [lipid particle] + palmitoleate [lipid particle] + diglyceride (1-18:0, 2-18:1) [lipid particle] | several | - | TGL3 [YMR313C] | -
r_3289No4: TAG lipase (1-18:0, 2-18:1, 3-16:1), lipid particle (No4) | 2.2584e-05 prot_Q12043 [cytoplasm] + pmet_r_3289 [lipid particle] => H+ [lipid particle] + palmitoleate [lipid particle] + diglyceride (1-18:0, 2-18:1) [lipid particle] | several | - | TGL5 [YOR081C] | -
r_3288No2: TAG lipase (1-18:0, 2-18:1, 3-16:0), lipid particle (No2) | 2.2584e-05 prot_P36165 [cytoplasm] + pmet_r_3288 [lipid particle] => H+ [lipid particle] + palmitate [lipid particle] + diglyceride (1-18:0, 2-18:1) [lipid particle] | several | - | TGL4 [YKR089C] | -
r_3288No3: TAG lipase (1-18:0, 2-18:1, 3-16:0), lipid particle (No3) | 2.2584e-05 prot_P40308 [cytoplasm] + pmet_r_3288 [lipid particle] => H+ [lipid particle] + palmitate [lipid particle] + diglyceride (1-18:0, 2-18:1) [lipid particle] | several | - | TGL3 [YMR313C] | -
r_3288No4: TAG lipase (1-18:0, 2-18:1, 3-16:0), lipid particle (No4) | 2.2584e-05 prot_Q12043 [cytoplasm] + pmet_r_3288 [lipid particle] => H+ [lipid particle] + palmitate [lipid particle] + diglyceride (1-18:0, 2-18:1) [lipid particle] | several | - | TGL5 [YOR081C] | -
r_2406No1: diacylglycerol acyltransferase (1-18:1, 2-16:1, 3-16:0), lipid particle (No1) | palmitoyl-CoA [lipid particle] + diglyceride (1-18:1, 2-16:1) [lipid particle] + 0.00030193 prot_Q08650 [cytoplasm] => CoA [lipid particle] + triglyceride (1-18:1, 2-16:1, 3-16:0) [lipid particle] | several | - | DGA1 [YOR245C] | -
arm_r_3276: TAG lipase (1-18:1, 2-16:1, 3-16:0), lipid particle (arm) | triglyceride (1-18:1, 2-16:1, 3-16:0) + H2O => pmet_r_3276 | lipid particle | - | LDH1 [YBR204C] or TGL4 [YKR089C] or TGL3 [YMR313C] or TGL5 [YOR081C] | -
r_3276No1: TAG lipase (1-18:1, 2-16:1, 3-16:0), lipid particle (No1) | 2.2584e-05 prot_P38139 [cytoplasm] + pmet_r_3276 [lipid particle] => H+ [lipid particle] + palmitate [lipid particle] + diglyceride (1-18:1, 2-16:1) [lipid particle] | several | - | LDH1 [YBR204C] | -
r_2414No1: diacylglycerol acyltransferase (1-18:1, 2-16:1, 3-16:1), lipid particle (No1) | palmitoleoyl-CoA(4-) [lipid particle] + diglyceride (1-18:1, 2-16:1) [lipid particle] + 0.00030193 prot_Q08650 [cytoplasm] => CoA [lipid particle] + triglyceride (1-18:1, 2-16:1, 3-16:1) [lipid particle] | several | - | DGA1 [YOR245C] | -
arm_r_3277: TAG lipase (1-18:1, 2-16:1, 3-16:1), lipid particle (arm) | triglyceride (1-18:1, 2-16:1, 3-16:1) + H2O => pmet_r_3277 | lipid particle | - | LDH1 [YBR204C] or TGL4 [YKR089C] or TGL3 [YMR313C] or TGL5 [YOR081C] | -
r_3277No1: TAG lipase (1-18:1, 2-16:1, 3-16:1), lipid particle (No1) | 2.2584e-05 prot_P38139 [cytoplasm] + pmet_r_3277 [lipid particle] => H+ [lipid particle] + palmitoleate [lipid particle] + diglyceride (1-18:1, 2-16:1) [lipid particle] | several | - | LDH1 [YBR204C] | -
r_2422No1: diacylglycerol acyltransferase (1-18:1, 2-16:1, 3-18:0), lipid particle (No1) | stearoyl-CoA [lipid particle] + diglyceride (1-18:1, 2-16:1) [lipid particle] + 0.00030193 prot_Q08650 [cytoplasm] => CoA [lipid particle] + triglyceride (1-18:1, 2-16:1, 3-18:0) [lipid particle] | several | - | DGA1 [YOR245C] | -
arm_r_3278: TAG lipase (1-18:1, 2-16:1, 3-18:0), lipid particle (arm) | triglyceride (1-18:1, 2-16:1, 3-18:0) + H2O => pmet_r_3278 | lipid particle | - | LDH1 [YBR204C] or TGL4 [YKR089C] or TGL3 [YMR313C] or TGL5 [YOR081C] | -
r_3278No1: TAG lipase (1-18:1, 2-16:1, 3-18:0), lipid particle (No1) | 2.2584e-05 prot_P38139 [cytoplasm] + pmet_r_3278 [lipid particle] => H+ [lipid particle] + stearate [lipid particle] + diglyceride (1-18:1, 2-16:1) [lipid particle] | several | - | LDH1 [YBR204C] | -
r_2430No1: diacylglycerol acyltransferase (1-18:1, 2-16:1, 3-18:1), lipid particle (No1) | oleoyl-CoA [lipid particle] + diglyceride (1-18:1, 2-16:1) [lipid particle] + 0.00030193 prot_Q08650 [cytoplasm] => CoA [lipid particle] + triglyceride (1-18:1, 2-16:1, 3-18:1) [lipid particle] | several | - | DGA1 [YOR245C] | -
arm_r_3279: TAG lipase (1-18:1, 2-16:1, 3-18:1), lipid particle (arm) | triglyceride (1-18:1, 2-16:1, 3-18:1) + H2O => pmet_r_3279 | lipid particle | - | LDH1 [YBR204C] or TGL4 [YKR089C] or TGL3 [YMR313C] or TGL5 [YOR081C] | -
r_3279No1: TAG lipase (1-18:1, 2-16:1, 3-18:1), lipid particle (No1) | 2.2584e-05 prot_P38139 [cytoplasm] + pmet_r_3279 [lipid particle] => H+ [lipid particle] + oleate [lipid particle] + diglyceride (1-18:1, 2-16:1) [lipid particle] | several | - | LDH1 [YBR204C] | -
r_3299No1: DAG lipase (1-18:1, 2-16:1), lipid particle (No1) | diglyceride (1-18:1, 2-16:1) [lipid particle] + H2O [lipid particle] + 2.2584e-05 prot_P40308 [cytoplasm] => H+ [lipid particle] + palmitoleate [lipid particle] + 1-monoglyceride (18:1) [lipid particle] | several | - | TGL3 [YMR313C] | -
r_3311No1: MAG lipase (1-18:1), lipid particle (No1) | H2O [lipid particle] + 1-monoglyceride (18:1) [lipid particle] + 0.00024582 prot_P28321 [cytoplasm] => H+ [lipid particle] + oleate [lipid particle] + glycerol [lipid particle] | several | - | YJU3 [YKL094W] | -
r_3279No2: TAG lipase (1-18:1, 2-16:1, 3-18:1), lipid particle (No2) | 2.2584e-05 prot_P36165 [cytoplasm] + pmet_r_3279 [lipid particle] => H+ [lipid particle] + oleate [lipid particle] + diglyceride (1-18:1, 2-16:1) [lipid particle] | several | - | TGL4 [YKR089C] | -
r_3279No3: TAG lipase (1-18:1, 2-16:1, 3-18:1), lipid particle (No3) | 2.2584e-05 prot_P40308 [cytoplasm] + pmet_r_3279 [lipid particle] => H+ [lipid particle] + oleate [lipid particle] + diglyceride (1-18:1, 2-16:1) [lipid particle] | several | - | TGL3 [YMR313C] | -
r_3279No4: TAG lipase (1-18:1, 2-16:1, 3-18:1), lipid particle (No4) | 2.2584e-05 prot_Q12043 [cytoplasm] + pmet_r_3279 [lipid particle] => H+ [lipid particle] + oleate [lipid particle] + diglyceride (1-18:1, 2-16:1) [lipid particle] | several | - | TGL5 [YOR081C] | -
r_3278No2: TAG lipase (1-18:1, 2-16:1, 3-18:0), lipid particle (No2) | 2.2584e-05 prot_P36165 [cytoplasm] + pmet_r_3278 [lipid particle] => H+ [lipid particle] + stearate [lipid particle] + diglyceride (1-18:1, 2-16:1) [lipid particle] | several | - | TGL4 [YKR089C] | -
r_3278No3: TAG lipase (1-18:1, 2-16:1, 3-18:0), lipid particle (No3) | 2.2584e-05 prot_P40308 [cytoplasm] + pmet_r_3278 [lipid particle] => H+ [lipid particle] + stearate [lipid particle] + diglyceride (1-18:1, 2-16:1) [lipid particle] | several | - | TGL3 [YMR313C] | -
r_3278No4: TAG lipase (1-18:1, 2-16:1, 3-18:0), lipid particle (No4) | 2.2584e-05 prot_Q12043 [cytoplasm] + pmet_r_3278 [lipid particle] => H+ [lipid particle] + stearate [lipid particle] + diglyceride (1-18:1, 2-16:1) [lipid particle] | several | - | TGL5 [YOR081C] | -
r_3277No2: TAG lipase (1-18:1, 2-16:1, 3-16:1), lipid particle (No2) | 2.2584e-05 prot_P36165 [cytoplasm] + pmet_r_3277 [lipid particle] => H+ [lipid particle] + palmitoleate [lipid particle] + diglyceride (1-18:1, 2-16:1) [lipid particle] | several | - | TGL4 [YKR089C] | -
r_3277No3: TAG lipase (1-18:1, 2-16:1, 3-16:1), lipid particle (No3) | 2.2584e-05 prot_P40308 [cytoplasm] + pmet_r_3277 [lipid particle] => H+ [lipid particle] + palmitoleate [lipid particle] + diglyceride (1-18:1, 2-16:1) [lipid particle] | several | - | TGL3 [YMR313C] | -
r_3277No4: TAG lipase (1-18:1, 2-16:1, 3-16:1), lipid particle (No4) | 2.2584e-05 prot_Q12043 [cytoplasm] + pmet_r_3277 [lipid particle] => H+ [lipid particle] + palmitoleate [lipid particle] + diglyceride (1-18:1, 2-16:1) [lipid particle] | several | - | TGL5 [YOR081C] | -
r_3276No2: TAG lipase (1-18:1, 2-16:1, 3-16:0), lipid particle (No2) | 2.2584e-05 prot_P36165 [cytoplasm] + pmet_r_3276 [lipid particle] => H+ [lipid particle] + palmitate [lipid particle] + diglyceride (1-18:1, 2-16:1) [lipid particle] | several | - | TGL4 [YKR089C] | -
r_3276No3: TAG lipase (1-18:1, 2-16:1, 3-16:0), lipid particle (No3) | 2.2584e-05 prot_P40308 [cytoplasm] + pmet_r_3276 [lipid particle] => H+ [lipid particle] + palmitate [lipid particle] + diglyceride (1-18:1, 2-16:1) [lipid particle] | several | - | TGL3 [YMR313C] | -
r_3276No4: TAG lipase (1-18:1, 2-16:1, 3-16:0), lipid particle (No4) | 2.2584e-05 prot_Q12043 [cytoplasm] + pmet_r_3276 [lipid particle] => H+ [lipid particle] + palmitate [lipid particle] + diglyceride (1-18:1, 2-16:1) [lipid particle] | several | - | TGL5 [YOR081C] | -
r_2407No1: diacylglycerol acyltransferase (1-18:1, 2-18:1, 3-16:0), lipid particle (No1) | palmitoyl-CoA [lipid particle] + diglyceride (1-18:1, 2-18:1) [lipid particle] + 0.00030193 prot_Q08650 [cytoplasm] => CoA [lipid particle] + triglyceride (1-18:1, 2-18:1, 3-16:0) [lipid particle] | several | - | DGA1 [YOR245C] | -
arm_r_3292: TAG lipase (1-18:1, 2-18:1, 3-16:0), lipid particle (arm) | triglyceride (1-18:1, 2-18:1, 3-16:0) + H2O => pmet_r_3292 | lipid particle | - | LDH1 [YBR204C] or TGL4 [YKR089C] or TGL3 [YMR313C] or TGL5 [YOR081C] | -
r_3292No1: TAG lipase (1-18:1, 2-18:1, 3-16:0), lipid particle (No1) | 2.2584e-05 prot_P38139 [cytoplasm] + pmet_r_3292 [lipid particle] => H+ [lipid particle] + palmitate [lipid particle] + diglyceride (1-18:1, 2-18:1) [lipid particle] | several | - | LDH1 [YBR204C] | -
r_2415No1: diacylglycerol acyltransferase (1-18:1, 2-18:1, 3-16:1), lipid particle (No1) | palmitoleoyl-CoA(4-) [lipid particle] + diglyceride (1-18:1, 2-18:1) [lipid particle] + 0.00030193 prot_Q08650 [cytoplasm] => CoA [lipid particle] + triglyceride (1-18:1, 2-18:1, 3-16:1) [lipid particle] | several | - | DGA1 [YOR245C] | -
arm_r_3293: TAG lipase (1-18:1, 2-18:1, 3-16:1), lipid particle (arm) | triglyceride (1-18:1, 2-18:1, 3-16:1) + H2O => pmet_r_3293 | lipid particle | - | LDH1 [YBR204C] or TGL4 [YKR089C] or TGL3 [YMR313C] or TGL5 [YOR081C] | -
r_3293No1: TAG lipase (1-18:1, 2-18:1, 3-16:1), lipid particle (No1) | 2.2584e-05 prot_P38139 [cytoplasm] + pmet_r_3293 [lipid particle] => H+ [lipid particle] + palmitoleate [lipid particle] + diglyceride (1-18:1, 2-18:1) [lipid particle] | several | - | LDH1 [YBR204C] | -
r_2423No1: diacylglycerol acyltransferase (1-18:1, 2-18:1, 3-18:0), lipid particle (No1) | stearoyl-CoA [lipid particle] + diglyceride (1-18:1, 2-18:1) [lipid particle] + 0.00030193 prot_Q08650 [cytoplasm] => CoA [lipid particle] + triglyceride (1-18:1, 2-18:1, 3-18:0) [lipid particle] | several | - | DGA1 [YOR245C] | -
arm_r_3294: TAG lipase (1-18:1, 2-18:1, 3-18:0), lipid particle (arm) | triglyceride (1-18:1, 2-18:1, 3-18:0) + H2O => pmet_r_3294 | lipid particle | - | LDH1 [YBR204C] or TGL4 [YKR089C] or TGL3 [YMR313C] or TGL5 [YOR081C] | -
r_3294No1: TAG lipase (1-18:1, 2-18:1, 3-18:0), lipid particle (No1) | 2.2584e-05 prot_P38139 [cytoplasm] + pmet_r_3294 [lipid particle] => H+ [lipid particle] + stearate [lipid particle] + diglyceride (1-18:1, 2-18:1) [lipid particle] | several | - | LDH1 [YBR204C] | -
r_2431No1: diacylglycerol acyltransferase (1-18:1, 2-18:1, 3-18:1), lipid particle (No1) | oleoyl-CoA [lipid particle] + diglyceride (1-18:1, 2-18:1) [lipid particle] + 0.00030193 prot_Q08650 [cytoplasm] => CoA [lipid particle] + triglyceride (1-18:1, 2-18:1, 3-18:1) [lipid particle] | several | - | DGA1 [YOR245C] | -
arm_r_3295: TAG lipase (1-18:1, 2-18:1, 3-18:1), lipid particle (arm) | triglyceride (1-18:1, 2-18:1, 3-18:1) + H2O => pmet_r_3295 | lipid particle | - | LDH1 [YBR204C] or TGL4 [YKR089C] or TGL3 [YMR313C] or TGL5 [YOR081C] | -
r_3295No1: TAG lipase (1-18:1, 2-18:1, 3-18:1), lipid particle (No1) | 2.2584e-05 prot_P38139 [cytoplasm] + pmet_r_3295 [lipid particle] => H+ [lipid particle] + oleate [lipid particle] + diglyceride (1-18:1, 2-18:1) [lipid particle] | several | - | LDH1 [YBR204C] | -
r_3303No1: DAG lipase (1-18:1, 2-18:1), lipid particle (No1) | diglyceride (1-18:1, 2-18:1) [lipid particle] + H2O [lipid particle] + 2.2584e-05 prot_P40308 [cytoplasm] => H+ [lipid particle] + oleate [lipid particle] + 1-monoglyceride (18:1) [lipid particle] | several | - | TGL3 [YMR313C] | -
r_3295No2: TAG lipase (1-18:1, 2-18:1, 3-18:1), lipid particle (No2) | 2.2584e-05 prot_P36165 [cytoplasm] + pmet_r_3295 [lipid particle] => H+ [lipid particle] + oleate [lipid particle] + diglyceride (1-18:1, 2-18:1) [lipid particle] | several | - | TGL4 [YKR089C] | -
r_3295No3: TAG lipase (1-18:1, 2-18:1, 3-18:1), lipid particle (No3) | 2.2584e-05 prot_P40308 [cytoplasm] + pmet_r_3295 [lipid particle] => H+ [lipid particle] + oleate [lipid particle] + diglyceride (1-18:1, 2-18:1) [lipid particle] | several | - | TGL3 [YMR313C] | -
r_3295No4: TAG lipase (1-18:1, 2-18:1, 3-18:1), lipid particle (No4) | 2.2584e-05 prot_Q12043 [cytoplasm] + pmet_r_3295 [lipid particle] => H+ [lipid particle] + oleate [lipid particle] + diglyceride (1-18:1, 2-18:1) [lipid particle] | several | - | TGL5 [YOR081C] | -
r_3294No2: TAG lipase (1-18:1, 2-18:1, 3-18:0), lipid particle (No2) | 2.2584e-05 prot_P36165 [cytoplasm] + pmet_r_3294 [lipid particle] => H+ [lipid particle] + stearate [lipid particle] + diglyceride (1-18:1, 2-18:1) [lipid particle] | several | - | TGL4 [YKR089C] | -
r_3294No3: TAG lipase (1-18:1, 2-18:1, 3-18:0), lipid particle (No3) | 2.2584e-05 prot_P40308 [cytoplasm] + pmet_r_3294 [lipid particle] => H+ [lipid particle] + stearate [lipid particle] + diglyceride (1-18:1, 2-18:1) [lipid particle] | several | - | TGL3 [YMR313C] | -
r_3294No4: TAG lipase (1-18:1, 2-18:1, 3-18:0), lipid particle (No4) | 2.2584e-05 prot_Q12043 [cytoplasm] + pmet_r_3294 [lipid particle] => H+ [lipid particle] + stearate [lipid particle] + diglyceride (1-18:1, 2-18:1) [lipid particle] | several | - | TGL5 [YOR081C] | -
r_3293No2: TAG lipase (1-18:1, 2-18:1, 3-16:1), lipid particle (No2) | 2.2584e-05 prot_P36165 [cytoplasm] + pmet_r_3293 [lipid particle] => H+ [lipid particle] + palmitoleate [lipid particle] + diglyceride (1-18:1, 2-18:1) [lipid particle] | several | - | TGL4 [YKR089C] | -
r_3293No3: TAG lipase (1-18:1, 2-18:1, 3-16:1), lipid particle (No3) | 2.2584e-05 prot_P40308 [cytoplasm] + pmet_r_3293 [lipid particle] => H+ [lipid particle] + palmitoleate [lipid particle] + diglyceride (1-18:1, 2-18:1) [lipid particle] | several | - | TGL3 [YMR313C] | -
r_3293No4: TAG lipase (1-18:1, 2-18:1, 3-16:1), lipid particle (No4) | 2.2584e-05 prot_Q12043 [cytoplasm] + pmet_r_3293 [lipid particle] => H+ [lipid particle] + palmitoleate [lipid particle] + diglyceride (1-18:1, 2-18:1) [lipid particle] | several | - | TGL5 [YOR081C] | -
r_3292No2: TAG lipase (1-18:1, 2-18:1, 3-16:0), lipid particle (No2) | 2.2584e-05 prot_P36165 [cytoplasm] + pmet_r_3292 [lipid particle] => H+ [lipid particle] + palmitate [lipid particle] + diglyceride (1-18:1, 2-18:1) [lipid particle] | several | - | TGL4 [YKR089C] | -
r_3292No3: TAG lipase (1-18:1, 2-18:1, 3-16:0), lipid particle (No3) | 2.2584e-05 prot_P40308 [cytoplasm] + pmet_r_3292 [lipid particle] => H+ [lipid particle] + palmitate [lipid particle] + diglyceride (1-18:1, 2-18:1) [lipid particle] | several | - | TGL3 [YMR313C] | -
r_3292No4: TAG lipase (1-18:1, 2-18:1, 3-16:0), lipid particle (No4) | 2.2584e-05 prot_Q12043 [cytoplasm] + pmet_r_3292 [lipid particle] => H+ [lipid particle] + palmitate [lipid particle] + diglyceride (1-18:1, 2-18:1) [lipid particle] | several | - | TGL5 [YOR081C] | -